One subsystem of model_saz_final (SophiaSantos/DesignOptimizationMicrobialCommunities), a genome-scale metabolic model of an organism or community that the file does not name: 11 reactions and 9 genes.

1. ATP + 5-Phospho-alpha-D-ribose 1-diphosphate <=> 1-(5-Phospho-D-ribosyl)-ATP + Diphosphate, EC 2.4.2.17
   ATP + 5-Phospho-alpha-D-ribose 1-diphosphate <-> 1-(5-Phospho-D-ribosyl)-ATP + Diphosphate  (cytoplasmic)
   Genes: hisG [SULAZ_0398]

2. 1-(5-Phospho-D-ribosyl)-ATP + H2O => Phosphoribosyl-AMP + Diphosphate, EC 3.6.1.31
   1-(5-Phospho-D-ribosyl)-ATP + H2O -> Diphosphate + Phosphoribosyl-AMP  (cytoplasmic)
   Genes: hisI [SULAZ_0326]

3. Phosphoribosyl-AMP + H2O <=> 5-(5-Phospho-D-ribosylaminoformimino)-1-(5-phosphoribosyl)-imidazole-4-carboxamide, EC 3.5.4.19
   H2O + Phosphoribosyl-AMP <-> 5-(5-Phospho-D-ribosylaminoformimino)-1-(5-phosphoribosyl)-imidazole-4-carboxamide  (cytoplasmic)
   Genes: hisI [SULAZ_0326]

4. 5-(5-Phospho-D-ribosylaminoformimino)-1-(5-phosphoribosyl)-imidazole-4-carboxamide <=> N-(5'-Phospho-D-1'-ribulosylformimino)-5-amino-1-(5''-phospho-D-ribosyl)-4-imidazolecarboxamide, EC 5.3.1.16
   5-(5-Phospho-D-ribosylaminoformimino)-1-(5-phosphoribosyl)-imidazole-4-carboxamide <-> N-(5'-Phospho-D-1'-ribulosylformimino)-5-amino-1-(5''-phospho-D-ribosyl)-4-imidazolecarboxamide  (cytoplasmic)
   Genes: hisA [SULAZ_0090]

5. N-(5'-Phospho-D-1'-ribulosylformimino)-5-amino-1-(5''-phospho-D-ribosyl)-4-imidazolecarboxamide + L-Glutamine => D-erythro-1-(Imidazol-4-yl)glycerol 3-phosphate + 1-(5'-Phosphoribosyl)-5-amino-4-imidazolecarboxamide + L-Glutamate, EC 4.3.2.10
   N-(5'-Phospho-D-1'-ribulosylformimino)-5-amino-1-(5''-phospho-D-ribosyl)-4-imidazolecarboxamide + L-Glutamine -> D-erythro-1-(Imidazol-4-yl)glycerol 3-phosphate + 1-(5'-Phosphoribosyl)-5-amino-4-imidazolecarboxamide + L-Glutamate  (cytoplasmic)
   Genes: hisF [SULAZ_1487] and hisH [SULAZ_0383]

6. 3-(Imidazol-4-yl)-2-oxopropyl phosphate + L-Glutamate <=> L-Histidinol phosphate + 2-Oxoglutarate, EC 2.6.1.9
   3-(Imidazol-4-yl)-2-oxopropyl phosphate + L-Glutamate <-> L-Histidinol phosphate + 2-Oxoglutarate  (cytoplasmic)
   Genes: hisC [SULAZ_1128]

7. L-Histidinol phosphate + H2O => L-Histidinol + Orthophosphate, EC 3.1.3.15
   L-Histidinol phosphate + H2O -> L-Histidinol + Orthophosphate  (cytoplasmic)
   Genes: SULAZ_0099

8. L-Histidinol + NAD+ <=> L-Histidinal + NADH + H+, EC 1.1.1.23
   L-Histidinol + NAD+ <-> NADH + L-Histidinal + H+  (cytoplasmic)
   Genes: hisD [SULAZ_1021]

9. L-Histidinal + H2O + NAD+ => L-Histidine + NADH + H+, EC 1.1.1.23
   NAD+ + H2O + L-Histidinal -> L-Histidine + NADH + H+  (cytoplasmic)
   Genes: hisD [SULAZ_1021]

10. D-erythro-1-(Imidazol-4-yl)glycerol 3-phosphate => 3-(Imidazol-4-yl)-2-oxopropyl phosphate + H2O, EC 4.2.1.19
   D-erythro-1-(Imidazol-4-yl)glycerol 3-phosphate -> 3-(Imidazol-4-yl)-2-oxopropyl phosphate + H2O  (cytoplasmic)
   Genes: hisB [SULAZ_0964]

11. N-(5'-Phospho-D-1'-ribulosylformimino)-5-amino-1-(5''-phospho-D-ribosyl)-4-imidazolecarboxamide + Ammonia => 1-(5'-Phosphoribosyl)-5-amino-4-imidazolecarboxamide + D-erythro-1-(Imidazol-4-yl)glycerol 3-phosphate + H2O, EC 4.3.2.10
   N-(5'-Phospho-D-1'-ribulosylformimino)-5-amino-1-(5''-phospho-D-ribosyl)-4-imidazolecarboxamide + Ammonia -> D-erythro-1-(Imidazol-4-yl)glycerol 3-phosphate + 1-(5'-Phosphoribosyl)-5-amino-4-imidazolecarboxamide + H2O  (cytoplasmic)
   Genes: hisH [SULAZ_0383] or hisF [SULAZ_1487]

Subsystem: Histidine metabolism